One subsystem of MAG1 (Sahak212/metabolic_models), a genome-scale metabolic model of an organism or community that the file does not name: 6 reactions and 4 genes.

1. rxn00847, EC 1.1.2.7
   Pyrroloquinoline-quinone + Methanol → Formaldehyde + PQQH2  (cytosol)
   Genes: gnl_Prokka_MAG1_2_1181532_1180576 or gnl_Prokka_MAG1_2_2277579_2278532

2. 6-Oxohexanoate:NADP oxidoreductase, EC 1.2.1.4
   H2O + NADP + 6-Oxohexanoate ⇌ 2 H+ + NADPH + Adipate  (cytosol)
   Genes: gnl_Prokka_MAG1_2_1930225_1931640
   KEGG R05099; MetaNetX MNXR109317

3. methanol:ferricytochrome-c oxidoreductase, EC 1.1.2.7
   Methanol + 2 Cytochrome c3+ → 2 H+ + Formaldehyde + 2 Cytochrome c2+  (cytosol)
   Genes: gnl_Prokka_MAG1_2_1181532_1180576 or gnl_Prokka_MAG1_2_2277579_2278532

4. ethanol:cytochrome c oxidoreductase, EC 1.1.2.7
   Ethanol + 2 Cytochrome cL ⇌ Acetaldehyde + 2 Ferrocytochrome cL  (cytosol)
   Genes: gnl_Prokka_MAG1_2_1181532_1180576 or gnl_Prokka_MAG1_2_2277579_2278532

5. Acetaldehyde:NADP+ oxidoreductase, EC 1.2.1.5
   H2O + NADP + Acetaldehyde → 2 H+ + NADPH + Acetate  (cytosol)
   Genes: gnl_Prokka_MAG1_2_1930207_1931634
   KEGG R00711; MetaNetX MNXR95750

6. 2-chloroethanol:cytochrome c oxidoreductase, EC 1.1.2.7
   2 Cytochrome cL + 2-Chloroethanol ⇌ 2-Chloroethanal + 2 Ferrocytochrome cL  (cytosol)
   Genes: gnl_Prokka_MAG1_2_1181532_1180576 or gnl_Prokka_MAG1_2_2277579_2278532

Subsystem: 1,2-dichloroethane degradation